De Novo Triacylglycerol Biosynthesis TG(18:2(9Z,12Z)/22:5(7Z,10Z,13Z,16Z,19Z)/18:2(9Z,12Z)) (SMP0156803)

Organism: Bos taurus
Category: Metabolite Pathway / Metabolic
Propagated by homology from SMP0024400

Description
A triglyceride (TG, triacylglycerol, TAG, or triacylglyceride) is an ester derived from glycerol and three fatty acids. Triglycerides are the main constituents of body fat in humans and other animals, as well as vegetable fat. They are also present in the blood to enable the bidirectional transference of adipose fat and blood glucose from the liver, and are a major component of human skin oils. (Wikipedia) De novo biosynthesis of triglycerides is also known as the phosphatidic acid pathway, and it is mainly associated with the liver and adipose tissue. All membrane-localized enzymes are coloured dark green in the image. First, dihydroxyacetone phosphate (or glycerone phosphate) from glycolysis is used by the cytosolic enzyme glycerol-3-phosphate dehydrogenase [NAD(+)] to synthesize sn-glycerol 3-phosphate. Second, the mitochondrial outer membrane enzyme glycerol-3-phosphate acyltransferase esterifies an acyl-group to the sn-1 position of sn-glycerol 3-phosphate to form 1-acyl-sn-glycerol 3-phosphate (lysophosphatidic acid or LPA). The next three steps are localized to the endoplasmic reticulum membrane. The enzyme 1-acyl-sn-glycerol-3-phosphate acyltransferase converts LPA into phosphatidic acid (1,2-diacyl-sn-glycerol 3-phosphate) by esterifying an acyl-group to the sn-2 position of the glycerol backbone. Next, magnesium-dependent phosphatidate phosphatase catalyzes the conversion of phosphatidic acid into diacylglycerol. Last, the enzyme diacylglycerol O-acyltransferase synthesizes triacylglycerol from diacylglycerol and a fatty acyl-CoA.

Proteins
Glycerol-3-phosphate dehydrogenase [NAD(+)], cytoplasmic (GPD1, Q5EA88)

Metabolites
Clupanodonoyl-CoA; Coenzyme A; DG(18:2(9Z,12Z)/22:5(7Z,10Z,13Z,16Z,19Z)/0:0); Dihydroxyacetone phosphate; Glycerol 3-phosphate; Hydrogen Ion; Linoleoyl-CoA; LysoPA(18:2(9Z,12Z)/0:0); NAD; NADH; PA(18:2(9Z,12Z)/22:5(7Z,10Z,13Z,16Z,19Z)); Phosphate; TG(18:2(9Z,12Z)/22:5(7Z,10Z,13Z,16Z,19Z)/18:2(9Z,12Z)); Water

Reactions among these elements
1. Dihydroxyacetone phosphate + NADH => Glycerol 3-phosphate + NAD; enzyme: Glycerol-3-phosphate dehydrogenase [NAD(+)], cytoplasmic (GPD1)
2. Linoleoyl-CoA + Glycerol 3-phosphate => Coenzyme A + LysoPA(18:2(9Z,12Z)/0:0); enzyme: Glycerol-3-phosphate acyltransferase (GNPAT), glycerol-3-phosphate acyltransferase
3. LysoPA(18:2(9Z,12Z)/0:0) + Clupanodonoyl-CoA => Coenzyme A + PA(18:2(9Z,12Z)/22:5(7Z,10Z,13Z,16Z,19Z)); enzyme: 1-Acyl-sn-glycerol-3-phosphate acyltransferase (AGPAT1)
4. PA(18:2(9Z,12Z)/22:5(7Z,10Z,13Z,16Z,19Z)) + Water => DG(18:2(9Z,12Z)/22:5(7Z,10Z,13Z,16Z,19Z)/0:0) + Phosphate; enzyme: Phosphatidate phosphatase
5. DG(18:2(9Z,12Z)/22:5(7Z,10Z,13Z,16Z,19Z)/0:0) + Linoleoyl-CoA => TG(18:2(9Z,12Z)/22:5(7Z,10Z,13Z,16Z,19Z)/18:2(9Z,12Z)) + Coenzyme A; enzyme: Diacylglycerol O-acyltransferase

References
PMID 16305752, PMID 16276094, PMID 11860120, PMID 19393038, PMID 11827942, PMID 12077321